One subsystem of EMBL GEMs Lactobacillus amylolyticus L6, a genome-scale metabolic model of Lactobacillus amylolyticus L6: 21 reactions and 9 genes.
The model file names no subsystems; reactions are grouped by the subsystem or pathway that their identifiers have in BiGG, VMH, KEGG or MetaCyc, so a group may be only a fragment of its pathway.

1. Acetyl-CoA C-acyltransferase (decanoyl-CoA) (r), EC 2.3.1.9
   3-Oxododecanoyl-CoA + CoA → Acetyl-CoA + Decanoyl-CoA (n-C10:0CoA)  (cytosol)
   Genes: WP_080881598.1

2. Acetyl-CoA C-acetyltransferase, EC 2.3.1.9
   2 Acetyl-CoA ⇌ Acetoacetyl-CoA + CoA  (cytosol)
   Genes: WP_080881598.1

3. Acetyl-CoA C-acyltransferase (butanoyl-CoA) (r), EC 2.3.1.9
   Acetyl-CoA + Butanoyl-CoA ⇌ 3-Oxohexanoyl-CoA + CoA  (cytosol)
   Genes: WP_080881598.1

4. Acetyl-CoA C-acyltransferase (hexanoyl-CoA) (r), EC 2.3.1.9
   Acetyl-CoA + Hexanoyl-CoA (n-C6:0CoA) ⇌ 3-Oxooctanoyl-CoA + CoA  (cytosol)
   Genes: WP_080881598.1

5. Acetyl-CoA C-acyltransferase (octanoyl-CoA) (r), EC 2.3.1.9
   Acetyl-CoA + Octanoyl-CoA (n-C8:0CoA) ⇌ 3-Oxodecanoyl-CoA + CoA  (cytosol)
   Genes: WP_080881598.1

6. Acetyl-CoA C-acyltransferase (dodecanoyl-CoA) (r), EC 2.3.1.9
   Acetyl-CoA + Dodecanoyl-CoA (n-C12:0CoA) ⇌ 3-Oxotetradecanoyl-CoA + CoA  (cytosol)
   Genes: WP_080881598.1

7. Acetyl-CoA C-acyltransferase (tetradecanoyl-CoA) (r), EC 2.3.1.9
   Acetyl-CoA + Tetradecanoyl-CoA (n-C14:0CoA) ⇌ 3-Oxohexadecanoyl-CoA + CoA  (cytosol)
   Genes: WP_080881598.1

8. 3-hydroxyacyl-CoA dehydrogenase (3-oxohexadecanoyl-CoA), EC 1.1.1.35
   3-Oxohexadecanoyl-CoA + H+ + NADH ⇌ (S)-3-Hydroxyhexadecanoyl-CoA + NAD+  (cytosol)

9. 3-hydroxyacyl-CoA dehydratase (3-hydroxyhexadecanoyl-CoA), EC 4.2.1.74
   (S)-3-Hydroxyhexadecanoyl-CoA ⇌ H2O + Trans-Hexadec-2-enoyl-CoA  (cytosol)

10. Acyl-CoA dehydrogenase (hexadecanoyl-CoA), EC 1.3.99.3
   FAD + Palmitoyl-CoA (n-C16:0CoA) ⇌ FADH2 + Trans-Hexadec-2-enoyl-CoA  (cytosol)

11. Acetyl-CoA acyltransferase (hexadecanoyl-CoA), (r)
   3-Oxooctadecanoyl-CoA + CoA ⇌ Acetyl-CoA + Palmitoyl-CoA (n-C16:0CoA)  (cytosol)
   Genes: WP_080881598.1

12. Acetyl-CoA carboxylase, EC 6.4.1.2
   Acetyl-CoA + ATP + Bicarbonate → ADP + H+ + Malonyl-CoA + Phosphate  (cytosol)
   Genes: WP_080881986.1 and WP_080881987.1 and WP_080881988.1 and WP_080881990.1

13. Malonyl-CoA-ACP transacylase, EC 2.3.1.86
   Acyl carrier protein + Malonyl-CoA ⇌ CoA + Malonyl-[acyl-carrier protein]  (cytosol)
   Genes: WP_080881289.1 and WP_080881993.1

14. Beta-ketoacyl-ACP synthase, EC 2.3.1.86
   Acetyl-ACP + H+ + Malonyl-[acyl-carrier protein] → Acyl carrier protein + Acetoacetyl-ACP + CO2  (cytosol)
   Genes: WP_080881991.1

15. Acetyl-CoA ACP transacylase, EC 2.3.1.86
   Acyl carrier protein + Acetyl-CoA ⇌ Acetyl-ACP + CoA  (cytosol)
   Genes: WP_080881991.1 or (WP_080881289.1 and WP_080881995.1)

16. Beta-ketoacyl-ACP synthase (2), EC 2.3.1.180
   Acetyl-CoA + H+ + Malonyl-[acyl-carrier protein] → Acetoacetyl-ACP + CO2 + CoA  (cytosol)
   Genes: WP_080881991.1 or WP_080881995.1

17. Malonyl-ACP decarboxylase, EC 4.1.1.87
   H+ + Malonyl-[acyl-carrier protein] → Acetyl-ACP + CO2  (cytosol)
   Genes: WP_080881991.1

18. Acyl-CoA dehydrogenase (octadecanoyl-CoA)
   FAD + Stearoyl-CoA (n-C18:0CoA) ⇌ FADH2 + Trans-Octadec-2-enoyl-CoA  (cytosol)

19. 3-cis-2-trans-enoyl-CoA isomerase, EC 5.3.3.8
   Octadecenoyl-CoA (n-C18:1CoA) ⇌ Trans-Octadec-2-enoyl-CoA  (cytosol)

20. 3-hydroxyacyl-CoA dehydratase (3-hydroxyoctadecanoyl-CoA), EC 4.2.1.134
   (S)-3-Hydroxyoctadecanoyl-CoA ⇌ H2O + Trans-Octadec-2-enoyl-CoA  (cytosol)

21. 3-hydroxyacyl-CoA dehydrogenase (3-oxooctadecanoyl-CoA), peroxisomal, EC 1.1.1.35
   3-Oxooctadecanoyl-CoA + H+ + NADH ⇌ (S)-3-Hydroxyoctadecanoyl-CoA + NAD+  (cytosol)

Genes: WP_080881598.1, WP_080881986.1, WP_080881987.1, WP_080881988.1, WP_080881990.1, WP_080881991.1, WP_080881289.1, WP_080881995.1, WP_080881993.1

Subsystem: Membrane Lipid Metabolism